Path2Models BMID000000140339: Benzoxazinoid biosynthesis
Organism: Methanohalophilus mahii (strain ATCC 35705 / DSM 5219 / SLP)
1 reaction and 4 genes.
The model assigns no subsystems; reactions are grouped by the KEGG pathway of their KEGG reaction, so a group may be only a fragment of its pathway. Arrows are two-way because the pipeline did not curate directions.

- indole + D-glyceraldehyde 3-phosphate <=> (1S,2R)-1-C-(indol-3-yl)glycerol 3-phosphate(2-) in the intracellular. (1S,2R)-1-C-(indol-3-yl)glycerol 3-phosphate D-glyceraldehyde-3-phosphate-lyase (EC 4.1.2.8, 4.2.1.20), encoded by trpA [Mmah_1205] or MetaCyc_GHP5_581_MONOMER or MetaCyc_GHP5_1241_MONOMER or MetaCyc_GHP5_1242_MONOMER.

Genes: trpA, MetaCyc_GHP5_581_MONOMER, MetaCyc_GHP5_1241_MONOMER, MetaCyc_GHP5_1242_MONOMER